One subsystem of AAA278I18_SEED_model (celawson87/reverseEcology), a genome-scale metabolic model of an organism or community that the file does not name: 12 reactions and 9 genes.
The model file names no subsystems; reactions are grouped by the subsystem or pathway that their identifiers have in BiGG, VMH, KEGG or MetaCyc, so a group may be only a fragment of its pathway.

1. O3-Acetyl-L-serine acetate-lyase (adding hydrogen sulfide), EC 2.5.1.47
   H2S + O-Acetyl-L-serine => H+ + L-Cysteine + Acetate  (cytosol_0)
   Genes: kb|g.261710.CDS.940

2. O-Acetyl-L-homoserine succinate-lyase (adding cysteine), EC 4.2.99.9
   O-Acetyl-L-homoserine + L-Cysteine <=> Cystathionine + Acetate  (cytosol_0)
   Genes: kb|g.261710.CDS.481

3. Acetyl-CoA:L-homoserine O-acetyltransferase, EC 2.3.1.31
   L-Homoserine + Acetyl-CoA => O-Acetyl-L-homoserine + CoA  (cytosol_0)
   Genes: kb|g.261710.CDS.324

4. O-Acetyl-L-homoserine acetate-lyase (adding methanethiol), EC 2.5.1.49
   O-Acetyl-L-homoserine + H2S2O3 + trdrd => trdox + Homocysteine + Sulfite + Acetate  (cytosol_0)
   Genes: kb|g.261710.CDS.323

5. 5-Methyltetrahydrofolate:L-homocysteine S-methyltransferase, EC 2.1.1.14
   5-Methyltetrahydrofolate + Homocysteine <=> L-Methionine + Tetrahydrofolate  (cytosol_0)
   Genes: kb|g.261710.CDS.144

6. ATP:L-methione S-adenosyltransferase, EC 2.5.1.6
   L-Methionine + ATP + H2O => Phosphate + S-Adenosyl-L-methionine + PPi  (cytosol_0)
   Genes: kb|g.261710.CDS.121

7. S-Adenosyl-L-methionine:L-homocysteine S-methyltransferase, EC 2.1.1.10
   Homocysteine + S-Adenosyl-L-methionine => H+ + L-Methionine + S-Adenosyl-homocysteine  (cytosol_0)
   Genes: kb|g.261710.CDS.274

8. S-Adenosyl-L-homocysteine hydrolase, EC 3.3.1.1
   H2O + S-Adenosyl-homocysteine <=> Adenosine + Homocysteine  (cytosol_0)
   Genes: kb|g.261710.CDS.494

9. L-methionine:oxidized-thioredoxin S-oxidoreductase, EC 1.8.4.13
   trdox + L-Methionine + H2O <=> L-Methionine S-oxide + trdrd  (cytosol_0)
   Genes: kb|g.261710.CDS.483

10. O-Acetyl-L-homoserine acetate-lyase (adding methanethiol), EC 4.2.99.10
   O-Acetyl-L-homoserine + H2S => H+ + Homocysteine + Acetate  (cytosol_0)
   Genes: kb|g.261710.CDS.323

11. O-Succinyl-L-homoserine succinate-lyase (adding cysteine), EC 2.5.1.48
   H2O + O-Succinyl-L-homoserine => H+ + Succinate + NH3 + 2-Oxobutyrate  (cytosol_0)
   Genes: kb|g.261710.CDS.481

12. O-Succinyl-L-homoserine succinate-lyase (adding cysteine), EC 2.5.1.48
   H2S + O-Succinyl-L-homoserine => H+ + Succinate + Homocysteine  (cytosol_0)
   Genes: kb|g.261710.CDS.323

Subsystem: Cysteine and methionine metabolism